One subsystem of AGORA 1.03 Blautia wexlerae DSM 19850, a genome-scale metabolic model of Blautia wexlerae DSM 19850: 15 reactions and 18 genes.

1. S-adenosylhomocysteine nucleosidase reversible, EC 3.2.2.9
   S-Adenosyl-L-homocysteine + H2O <=> Adenine + S-Ribosyl-L-homocysteine  (cytosol)
   Genes: g.207068.CDS.1790 and g.207068.CDS.1790

2. S-ribosylhomocysteine cleavage enzyme, EC 4.4.1.21
   S-Ribosyl-L-homocysteine => 4,5-dihydroxy-2,3-pentanedione + L-homocysteine  (cytosol)
   Genes: g.207068.CDS.171

3. O-Acetyl-L-homoserine acetate-lyase
   O-Acetyl-L-homoserine + Reduced thioredoxin + thiosulfate(2-) <=> acetate + H+ + L-homocysteine + Sulfite + Oxidized thioredoxin  (cytosol)
   Genes: g.207068.CDS.2273 or g.207068.CDS.521 or g.207068.CDS.4092

4. cysteine synthase (Thiosulfate)
   O-Acetyl-L-serine + Reduced thioredoxin + thiosulfate(2-) <=> acetate + L-cysteine + H+ + Sulfite + Oxidized thioredoxin  (cytosol)
   Genes: g.207068.CDS.2068

5. Methionine Synthase, EC 2.1.1.13
   5-Methyltetrahydrofolate + L-homocysteine => H+ + L-methionine + 5,6,7,8-Tetrahydrofolate  (cytosol)
   Genes: g.207068.CDS.1695 or g.207068.CDS.170

6. Methionine Adenosyltransferase, EC 2.5.1.6
   ATP + H2O + L-methionine => S-Adenosyl-L-methionine + phosphate + Diphosphate  (cytosol)
   Genes: g.207068.CDS.1412 or g.207068.CDS.21 or g.207068.CDS.2814

7. homoserine O-trans-acetylase, EC 2.3.1.31
   Acetyl-CoA + L-homoserine <=> O-Acetyl-L-homoserine + CoA  (cytosol)
   Genes: g.207068.CDS.1843

8. O-acetylhomoserine (thiol)-lyase, EC 2.5.1.49
   O-Acetyl-L-homoserine + Hydrogen sulfide => acetate + H+ + L-homocysteine  (cytosol)
   Genes: g.207068.CDS.2273 or g.207068.CDS.521 or g.207068.CDS.4092

9. homoserine O-succinyltransferase, EC 2.3.1.46
   L-homoserine + Succinyl-CoA => CoA + O-Succinyl-L-homoserine  (cytosol)
   Genes: g.207068.CDS.1335

10. O-succinylhomoserine lyase (H2S), irreversible, EC 2.5.1.-, 2.5.1.48
   Hydrogen sulfide + O-Succinyl-L-homoserine => H+ + L-homocysteine + Succinate  (cytosol)
   Genes: g.207068.CDS.4092 or g.207068.CDS.521 or g.207068.CDS.2273

11. 3-Mercaptolactate:NAD+ Oxidoreductase
   3-Mercaptolactate + NAD+ <=> H+ + 3-mercaptopyruvate + NADH  (cytosol)
   Genes: g.207068.CDS.13

12. 3-Mercaptopyruvate Sulfurtransferase, EC 2.8.1.2
   hydrogen cyanide + 3-mercaptopyruvate => H+ + pyruvate + thiocyanate  (cytosol)
   Genes: g.207068.CDS.4300

13. Serine acetyltransferase (EC 2.3.1.30)
   Acetyl-CoA + L-serine => O-Acetyl-L-serine + CoA  (cytosol)
   Genes: g.207068.CDS.3346

14. cysteine synthase, EC 2.5.1.47, 2.5.1.65
   O-Acetyl-L-serine + Hydrogen sulfide => acetate + L-cysteine + H+  (cytosol)
   Genes: g.207068.CDS.2068

15. L-Serine Ammonia-Lyase Ec:4.3.1.17
   L-serine => Ammonium + pyruvate  (cytosol)
   Genes: g.207068.CDS.262 and g.207068.CDS.492

Subsystem: Methionine and cysteine metabolism